panAbiotrophia (opencobra/cobratoolbox): Ubiquinone and other terpenoid-quinone biosynthesis
Organism: Abiotrophia defectiva ATCC 49176
13 reactions.

- chorismate => 4-hydroxybenzoate + Pyruvate in the cytosol. Chorismate pyruvate lyase (EC 4.1.3.40), no gene assigned.
- 4-hydroxybenzoate + all-trans-Octaprenyl diphosphate => 3-Octaprenyl-4-hydroxybenzoate + Diphosphate in the cytosol. Hydroxybenzoate octaprenyltransferase (EC 2.5.1.39), no gene assigned.
- 3-Octaprenyl-4-hydroxybenzoate + H+ => 2-Octaprenylphenol + CO2 in the cytosol. Octaprenyl-hydroxybenzoate decarboxylase (EC 4.1.1.98), no gene assigned.
- 2-Octaprenylphenol + 2 ATP + 3 H2O + NAD+ => 2-Octaprenyl-6-hydroxyphenol + 2 ADP + 3 H+ + NADH + 2 phosphate in the cytosol. 2-Octaprenylphenol hydroxylase (anaerobic), no gene assigned.
- 2-Octaprenyl-6-hydroxyphenol + S-Adenosyl-L-methionine => 2-Octaprenyl-6-methoxyphenol + S-Adenosyl-L-homocysteine + H+ in the cytosol. 2-octaprenyl-6-hydroxyphenol methylase (EC 2.1.1.222), no gene assigned.
- 2-Octaprenyl-6-methoxyphenol + 2 ATP + 3 H2O + NAD+ => 2-Octaprenyl-6-methoxy-1,4-benzoquinol + 2 ADP + 3 H+ + NADH + 2 phosphate in the cytosol. 2-octaprenyl-6-methoxyphenol hydroxylase (anaerobic), no gene assigned.
- 2-Octaprenyl-6-methoxy-1,4-benzoquinol + S-Adenosyl-L-methionine => 2-Octaprenyl-3-methyl-6-methoxy- 1,4-benzoquinol + S-Adenosyl-L-homocysteine + H+ in the cytosol. 2-Octaprenyl-6-methoxy-benzoquinol methylase (EC 2.1.1.201), no gene assigned.
- 2-Octaprenyl-3-methyl-6-methoxy- 1,4-benzoquinol + 2 ATP + 3 H2O + NAD+ => 2-Octaprenyl-3-methyl-5-hydroxy-6-methoxy-1,4-benzoquinol + 2 ADP + 3 H+ + NADH + 2 phosphate in the cytosol. 2-Octaprenyl-3-methyl-6-methoxy-1,4-benzoquinol hydroxylase (anaerobic), no gene assigned.
- 2-Octaprenyl-3-methyl-5-hydroxy-6-methoxy-1,4-benzoquinol + S-Adenosyl-L-methionine => S-Adenosyl-L-homocysteine + H+ + Ubiquinol-8 in the cytosol. 3-Dimethylubiquinonol 3-methyltransferase (EC 2.1.1.64), no gene assigned.
- S-Adenosyl-L-homocysteine + H+ + Menaquinone 7 => 2-Demethylmenaquinone 7 + S-Adenosyl-L-methionine in the cytosol. S-adenosylmethione:2-demthylmenaquinone methyltransferase (menaquinone 7), reversed, no gene assigned.
- 2-Demethylmenaquinone 7 + CO2 + NADH + Diphosphate => 1,4-Dihydroxy-2-naphthoate + all-trans-Heptaprenyl diphosphate + NAD+ in the cytosol. 1,4-dihydroxy-2-naphthoate polyprenyltransferase, no gene assigned.
- 1,4-Dihydroxy-2-naphthoate + H+ + all-trans-Octaprenyl diphosphate => 2-Demethylmenaquinol 8 + CO2 + Diphosphate in the cytosol. 1,4-dihydroxy-2-naphthoate octaprenyltransferase (EC 2.5.1.74), no gene assigned.
- 2-Demethylmenaquinone 8 + S-Adenosyl-L-methionine <=> S-Adenosyl-L-homocysteine + H+ + Menaquinone 8 in the cytosol. S-adenosylmethione:2-demthylmenaquinone methyltransferase (menaquinone 8), no gene assigned.